Aminosugar metabolism in Clostridium perfringens E str JGS1987
Subsystem of AGORA2 Clostridium perfringens E str JGS1987, a genome-scale metabolic model of Clostridium perfringens E str JGS1987, version 2.01. It holds 16 reactions and 35 genes.

- N-acetylneuraminate -> N-acetyl-D-mannosamine + Pyruvate in the cytosol. N-Acetylneuraminate lyase (EC 4.1.3.3), encoded by (I6G60_RS00630 [WP_003457546.1] or AC3_RS06800) or (I6G60_RS00630 [WP_003457546.1] or AC3_RS06800). Rhea 23299; KEGG R01811; MetaNetX MNXR95296.
- N-acetyl-D-mannosamine + ATP -> N-acetyl-D-mannosamine 6-phosphate(2-) + ADP + proton in the cytosol. N-Acetyl-D-Mannosamine Kinase (EC 2.7.1.60), encoded by I6G60_RS09795 [WP_003449332.1] or AC3_RS06785 or AC3_RS07915. Rhea 25256; KEGG R02705; MetaNetX MNXR95805.
- N-acetyl-D-mannosamine 6-phosphate(2-) <-> N-acetyl-D-glucosamine 6-phosphate(2-) in the cytosol. N-acetylmannosamine 6-phosphate epimerase (EC 5.1.3.9), encoded by I6G60_RS00635 [WP_003452659.1] or AC3_RS06805. MetaNetX MNXR81674.
- N-acetyl-D-glucosamine 6-phosphate(2-) <-> N-Acetyl-D-glucosamine 1-phosphate in the cytosol. Phosphoacetylglucosamine Mutase (EC 5.4.2.3), encoded by AC3_RS00810 or WP_003450068.1. MetaNetX MNXR95250.
- N-Acetyl-D-glucosamine 1-phosphate + proton + UTP -> Diphosphate + UDP-N-acetyl-alpha-D-glucosamine(2-) in the cytosol. UDP-N-Acetylglucosamine Diphosphorylase (EC 2.7.7.23), encoded by (AC3_RS07265 and AC3_RS07265) or (I6G60_RS01175 [WP_003470092.1] or AC3_RS17055). MetaNetX MNXR105033.
- UDP-N-acetyl-alpha-D-glucosamine(2-) <-> UDP-N-acetyl-D-mannosamine in the cytosol. UDP-N-acetylglucosamine 2-epimerase (EC 5.1.3.14), encoded by WP_003462752.1 or AC3_RS06310. MetaNetX MNXR55976.
- UDP-N-acetyl-D-mannosamine + Undecaprenyl diphospho N-acetyl-glucosamine <-> N-Acetyl-beta-D-mannosaminyl-1,4-N-acetyl-D- glucosaminyldiphosphoundecaprenol + proton + UDP in the cytosol. beta-1,4-N-acetylmannosaminyltransferase (EC 2.4.1.187), encoded by AC3_RS12005 or AC3_RS00310 or AC3_RS08780. MetaNetX MNXR71097.
- Water + UDP-N-acetyl-alpha-D-glucosamine(2-) <-> N-acetyl-D-mannosamine + proton + UDP in the cytosol. UDP-N-acetyl-D-glucosamine 2-epimerase (Hydrolysis) (EC 3.2.1.183, 5.1.3.14, 5.1.3.7), encoded by WP_003462752.1 or AC3_RS06310. KEGG R00414; MetaNetX MNXR105025.
- UDP-N-acetyl-alpha-D-glucosamine(2-) <-> UDP-N-acetyl-D-galactosamine(2-) in the cytosol. UDP-N-Acetylglucosamine 4-Epimerase (EC 5.1.3.7), encoded by AC3_RS18725 or WP_003455421.1 or AC3_RS00260 or AC3_RS15505. MetaNetX MNXR55978.
- Phosphoenolpyruvate + UDP-N-acetyl-alpha-D-glucosamine(2-) <-> hydrogenphosphate + UDP-N-acetyl-3-O-(1-carboxyvinyl)-D-glucosamine in the cytosol. UDP-N-acetylglucosamine 1-carboxyvinyltransferase (EC 2.5.1.7), encoded by AC3_RS06370 or I6G60_RS01955 [WP_003456772.1] or WP_003452362.1 or AC3_RS16675. MetaNetX MNXR55980.
- N-acetyl-D-glucosamine 6-phosphate(2-) + Water -> Acetate + D-Glucosamine 6-phosphate in the cytosol. N-Acetylglucosamine-6-Phosphate Deacetylase (EC 3.5.1.25), encoded by WP_003452520.1 or AC3_RS06445. Rhea 22939; KEGG R02059; MetaNetX MNXR95528.
- D-Glucosamine 6-phosphate + Water -> D-Fructose 6-phosphate + Ammonium in the cytosol. Glucosamine-6-Phosphate Deaminase (EC 3.5.99.6), encoded by AC3_RS12480 or WP_003452236.1. Rhea 12175; KEGG R00765; MetaNetX MNXR99905.
- D-Fructose 6-phosphate + L-glutamine -> D-Glucosamine 6-phosphate + L-glutamate in the cytosol. Glutamine-Fructose-6-Phosphate Transaminase (EC 2.6.1.16), encoded by AC3_RS04280. MetaNetX MNXR100107.
- N,N-diacetylchitobiose + Water <-> 2 N-acetyl-D-glucosamine in the cytosol. Hexosaminidase (EC 3.2.1.52), encoded by AC3_RS11500 or AC3_RS00485 or AC3_RS06955 or WP_003464347.1. MetaNetX MNXR5635.
- UDP-glucosamine <-> UDP-galactosamine in the cytosol. UDPglucosamine 4-epimerase, encoded by AC3_RS00260 or AC3_RS15505 or AC3_RS18725 or WP_003455421.1.
- ATP + D-Glucosamine -> ADP + D-Glucosamine 6-phosphate + proton in the cytosol. Hexokinase (D-Glucosamine:ATP) (EC 2.7.1.1, 2.7.1.8), encoded by AC3_RS18380. Rhea 10951; KEGG R01961; MetaNetX MNXR100613.